AGORA2 Escherichia coli KTE54: Thiamine metabolism
Organism: Escherichia coli KTE54
15 reactions and 22 genes.

reaction | equation | compartment | EC | gene rule | PMID
4-amino-5-hydroxymethyl-2-methylpyrimidine synthetase | 5-amino-1-(5-phospho-D-ribosyl)imidazole + H2O → 4-Amino-5-hydroxymethyl-2-methylpyrimidine + glycolaldehyde + 0.5 O2 + phosphate | cytosol | - | A1SG_RS17580 | -
hydroxymethylpyrimidine kinase (ATP) | 4-Amino-5-hydroxymethyl-2-methylpyrimidine + ATP → 4-Amino-2-methyl-5-phosphomethylpyrimidine + ADP + H+ | cytosol | 2.7.1.49 | A1SG_RS05715 | -
phosphomethylpyrimidine kinase | 4-Amino-2-methyl-5-phosphomethylpyrimidine + ATP → 2-Methyl-4-amino-5-hydroxymethylpyrimidine diphosphate + ADP | cytosol | 2.7.4.7 | 1182661.3.3350_18.peg | -
thiamine-phosphate diphosphorylase | 2-Methyl-4-amino-5-hydroxymethylpyrimidine diphosphate + 4-Methyl-5-(2-phosphoethyl)-thiazole + H+ → Diphosphate + Thiamin monophosphate | cytosol | 2.5.1.3 | A1SG_RS17585 | -
Thiamin Phosphatase | H2O + Thiamin monophosphate → phosphate + Thiamin | cytosol | 3.1.3.1, 3.1.3.100, 3.1.3.2 | WP_001309561.1 | -
thiamine kinase | ATP + Thiamin → ADP + H+ + Thiamin monophosphate | cytosol | 2.7.1.89 | A1SG_RS10160 or WP_001116587.1 | -
thiamine-phosphate kinase | ATP + Thiamin monophosphate → ADP + Thiamine diphosphate | cytosol | 2.7.4.16 | A1SG_RS13535 or WP_000742099.1 | -
Thiamine-phosphate diphosphorylase | 2-Methyl-4-amino-5-hydroxymethylpyrimidine diphosphate + 4-Methyl-5-[2-(phosphonooxy)ethyl]-1,3-thiazole-2-carboxylate + 2 H+ ⇌ CO2 + Diphosphate + Thiamin monophosphate | cytosol | - | 1182661.3.840_5.peg | -
thiaminase | H2O + Thiamin → 4-Amino-5-hydroxymethyl-2-methylpyrimidine + 4-Methyl-5-(2-hydroxyethyl)-thiazole + H+ | cytosol | 3.5.99.2 | WP_001237072.1 or A1SG_RS12250 | -
hydroxyethylthiazole kinase | 4-Methyl-5-(2-hydroxyethyl)-thiazole + ATP → 4-Methyl-5-(2-phosphoethyl)-thiazole + ADP + H+ | cytosol | 2.7.1.50 | WP_001195596.1 or A1SG_RS05710 | -
4-amino-2-methyl-5-phosphomethylpyrimidine synthetase | 5-amino-1-(5-phospho-D-ribosyl)imidazole + H2O + NAD+ → 4-Amino-2-methyl-5-phosphomethylpyrimidine + 2 Formate + 3 H+ + NADH | cytosol | - | - | -
4-amino-2-methyl-5-phosphomethylpyrimidine synthetase | 5-amino-1-(5-phospho-D-ribosyl)imidazole + S-Adenosyl-L-methionine → 4-Amino-2-methyl-5-phosphomethylpyrimidine + carbon monoxide + 5-Deoxyadenosine + Formate + 2 H+ + L-methionine | cytosol | - | 1182661.3.841_16.peg | -
tRNA uracil 4-sulfurtransferase | Adenylyl-[ThiS protein] + S-sulfanylcysteine-[IscS protein] + NADPH ⇌ AMP + HS-[IscS protein] + NADP+ + Thiocarboxy-[ThiS protein] | cytosol | - | 1182661.3.1711_15.peg | -
Thiazole synthase | 1-deoxy-D-xylulose 5-phosphate + Iminoglycine + Thiocarboxy-[ThiS protein] ⇌ 2-[(2R,5Z)-2-Carboxy-4-methylthiazol-5(2H)-ylidene]ethyl phosphate + 2 H2O + H+ + [ThiS protein] | cytosol | - | 1182661.3.837.peg | -
thiazole phosphate synthesis | ATP + L-cysteine + 1-deoxy-D-xylulose 5-phosphate + L-tyrosine → 4-Hydroxy-benzyl alcohol + 4-Methyl-5-(2-phosphoethyl)-thiazole + L-alanine + AMP + CO2 + H2O + H+ + Diphosphate | cytosol | - | A1SG_RS17590 and unknown gene and (WP_001166230.1 or A1SG_RS17595) and WP_000144587.1 and unknown gene and A1SG_RS17600 | -

Genes: A1SG_RS17580, 1182661.3.841_16.peg, 1182661.3.837.peg, WP_001195596.1, A1SG_RS05710, A1SG_RS05715, 1182661.3.3350_18.peg, 1182661.3.1711_15.peg, WP_001309561.1, A1SG_RS17590, WP_001166230.1, A1SG_RS17595, WP_000144587.1, A1SG_RS17600, A1SG_RS10160, WP_001116587.1, WP_001237072.1, A1SG_RS12250, A1SG_RS13535, WP_000742099.1, A1SG_RS17585, 1182661.3.840_5.peg